A KEGG organism pathway
Organism: Candidatus Nitrosocosmicus franklandianus (Prokaryotes > Archaea > Nitrososphaerota > Nitrosocosmicus)
Projected from a reference pathway through KEGG orthologs, so not all of it need apply to this organism.

## Reactions
* 3-Oxohexanoyl-CoA <=> Butanoyl-CoA + Acetyl-CoA. Acetyl-CoA + Butanoyl-CoA <=> CoA + 3-Oxohexanoyl-CoA (R01177, EC 2.3.1.9). Catalysed by acetyl-CoA C-acetyltransferase: NFRAN_1853, NFRAN_3161.
* Acetoacetyl-CoA <=> Acetyl-CoA. 2 Acetyl-CoA <=> CoA + Acetoacetyl-CoA (R00238, EC 2.3.1.9). Catalysed by acetyl-CoA C-acetyltransferase: NFRAN_1853, NFRAN_3161.

The pathway described above: Fatty acid metabolism - Candidatus Nitrosocosmicus franklandianus
KEGG pathway nfn01212
Class: Pathway map
